Pantothenate and CoA biosynthesis - Dehalococcoides mccartyi VS
KEGG pathway dev00770
Organism: Dehalococcoides mccartyi VS (Prokaryotes > Bacteria > Chloroflexota > Dehalococcoides)
The steps and any description are KEGG's general ones. This genome's genes are matched to them by orthology.
Class: Metabolism > Metabolism of cofactors and vitamins

Coenzyme A biosynthesis, pantothenate => CoA (module M00120, complete in this genome)
Step 1: Pantothenate => D-4'-Phosphopantothenate. ATP + Pantothenate <=> ADP + D-4'-Phosphopantothenate (R03018, EC 2.7.1.33). Catalysed by type III pantothenate kinase: DhcVS_370.
Step 2: D-4'-Phosphopantothenate => (R)-4'-Phosphopantothenoyl-L-cysteine. CTP + D-4'-Phosphopantothenate + L-Cysteine <=> CMP + Diphosphate + (R)-4'-Phosphopantothenoyl-L-cysteine (R04231, EC 6.3.2.5). Catalysed by phosphopantothenoylcysteine decarboxylase / phosphopantothenate---cysteine ligase: coaBC (DhcVS_371).
Step 3: (R)-4'-Phosphopantothenoyl-L-cysteine => Pantetheine 4'-phosphate. (R)-4'-Phosphopantothenoyl-L-cysteine <=> Pantetheine 4'-phosphate + CO2 (R03269, EC 4.1.1.36). Catalysed by phosphopantothenoylcysteine decarboxylase / phosphopantothenate---cysteine ligase: coaBC.
Step 4: Pantetheine 4'-phosphate <=> Dephospho-CoA. ATP + Pantetheine 4'-phosphate <=> Diphosphate + Dephospho-CoA (R03035, EC 2.7.7.3). Catalysed by pantetheine-phosphate adenylyltransferase: coaD (DhcVS_178).
Step 5: Dephospho-CoA => CoA. ATP + Dephospho-CoA <=> ADP + CoA (R00130, EC 2.7.1.24). Catalysed by dephospho-CoA kinase: coaE (DhcVS_1105).

Pantothenate biosynthesis, valine/L-aspartate => pantothenate (module M00119, partly present)
Step 1: L-Valine <=> 3-Methyl-2-oxobutanoic acid. L-Valine + 2-Oxoglutarate <=> 3-Methyl-2-oxobutanoic acid + L-Glutamate (R01214, EC 2.6.1.42). Catalysed by branched-chain amino acid aminotransferase: ilvE (DhcVS_9).
Step 2: 3-Methyl-2-oxobutanoic acid => 2-Dehydropantoate. 5,10-Methylenetetrahydrofolate + 3-Methyl-2-oxobutanoic acid + H2O <=> Tetrahydrofolate + 2-Dehydropantoate (R01226, EC 2.1.2.11). Catalysed by 3-methyl-2-oxobutanoate hydroxymethyltransferase: panB (DhcVS_707).
Step 3: 2-Dehydropantoate <=> (R)-Pantoate. Reaction R02472. No gene is listed for this step.
Step 4: New starting compound: L-Aspartate => beta-Alanine. L-Aspartate <=> beta-Alanine + CO2 (R00489, EC 4.1.1.11). Catalysed by aspartate 1-decarboxylase: panD (DhcVS_706).
Step 5: (R)-Pantoate + beta-Alanine => Pantothenate. ATP + (R)-Pantoate + beta-Alanine <=> AMP + Diphosphate + Pantothenate (R02473, EC 6.3.2.1). Catalysed by pantoate--beta-alanine ligase: panC (DhcVS_708).

Further reactions
Pantetheine 4'-phosphate <=> Dephospho-CoA. Dephospho-CoA + H2O <=> Pantetheine 4'-phosphate + AMP (R03036, EC 3.6.1.9). Catalysed by nucleoside triphosphate diphosphatase: mazG (DhcVS_1519).
CoA + Apo-[acyl-carrier protein] => Acyl-carrier protein + Adenosine 3',5'-bisphosphate. CoA + Apo-[acyl-carrier protein] <=> Adenosine 3',5'-bisphosphate + Acyl-carrier protein (R01625, EC 2.7.8.7). Catalysed by holo-[acyl-carrier protein] synthase: acpS (DhcVS_387).
Pyruvate => (S)-2-Acetolactate. (S)-2-Acetolactate + CO2 <=> 2 Pyruvate (R00226, EC 2.2.1.6). Catalysed by acetolactate synthase I/II/III large subunit: ilvB (DhcVS_737); acetolactate synthase I/III small subunit: ilvH (DhcVS_736).
(S)-2-Acetolactate => (R)-2,3-Dihydroxy-3-methylbutanoate. (R)-2,3-Dihydroxy-3-methylbutanoate + NADP+ <=> (S)-2-Acetolactate + NADPH + H+ (R04439, EC 1.1.1.86). Catalysed by ketol-acid reductoisomerase: ilvC (DhcVS_735).
(R)-2,3-Dihydroxy-3-methylbutanoate => 3-Methyl-2-oxobutanoic acid. (R)-2,3-Dihydroxy-3-methylbutanoate <=> 3-Methyl-2-oxobutanoic acid + H2O (R04441, EC 4.2.1.9). Catalysed by dihydroxy-acid dehydratase: ilvD (DhcVS_738).
Pantetheine => Pantetheine 4'-phosphate. ATP + Pantetheine <=> ADP + Pantetheine 4'-phosphate (R02971, EC 2.7.1.33). Catalysed by type III pantothenate kinase: DhcVS_370.
N-((R)-Pantothenoyl)-L-cysteine => (R)-4'-Phosphopantothenoyl-L-cysteine. ATP + N-((R)-Pantothenoyl)-L-cysteine <=> ADP + (R)-4'-Phosphopantothenoyl-L-cysteine (R04391, EC 2.7.1.33). Catalysed by type III pantothenate kinase: DhcVS_370.

Modules complete in this genome
Valine/isoleucine biosynthesis, pyruvate => valine / 2-oxobutanoate => isoleucine (M00019)
Coenzyme A biosynthesis, pantothenate => CoA (M00120)
